# Cardiolipin Biosynthesis CL(13:0/13:0/i-14:0/21:0) (SMP0665857)

Organism: Rattus norvegicus
Category: Metabolite Pathway / Metabolic
Propagated by homology from SMP0225356

## Summary
Cardiolipin (CL) is an important component of the inner mitochondrial membrane where it constitutes about 20% of the total lipid composition. It is essential for the optimal function of numerous enzymes that are involved in mitochondrial energy metabolism (Wikipedia). Cardiolipin biosynthesis occurs mainly in the mitochondria, but there also exists an alternative synthesis route for CDP-diacylglycerol that takes place in the endoplasmic reticulum. This second route may supplement this pathway. All membrane-localized enzymes are coloured dark green in the image. First, dihydroxyacetone phosphate (or glycerone phosphate) from glycolysis is used by the cytosolic enzyme glycerol-3-phosphate dehydrogenase [NAD(+)] to synthesize sn-glycerol 3-phosphate. Second, the mitochondrial outer membrane enzyme glycerol-3-phosphate acyltransferase esterifies an acyl-group to the sn-1 position of sn-glycerol 3-phosphate to form 1-acyl-sn-glycerol 3-phosphate (lysophosphatidic acid or LPA). Third, the enzyme 1-acyl-sn-glycerol-3-phosphate acyltransferase converts LPA into phosphatidic acid (PA or 1,2-diacyl-sn-glycerol 3-phosphate) by esterifying an acyl-group to the sn-2 position of the glycerol backbone. PA is then transferred to the inner mitochondrial membrane to continue cardiolipin synthesis. Fourth, magnesium-dependent phosphatidate cytidylyltransferase catalyzes the conversion of PA into CDP-diacylglycerol. Fifth, CDP-diacylglycerol--glycerol-3-phosphate 3-phosphatidyltransferase synthesizes phosphatidylglycerophosphate (PGP). Sixth, phosphatidylglycerophosphatase and protein-tyrosine phosphatase dephosphorylates PGP to form phosphatidylglycerol (PG). Last, cardiolipin synthase catalyzes the synthesis of cardiolipin by transferring a phosphatidyl group from a second CDP-diacylglycerol to PG. It requires a divalent metal cation cofactor.

## References
PMID 15057822, PMID 22673903, PMID 15489334, PMID 15632090